adenosine nucleotides degradation I in an organism or community that the file does not name
Subsystem of Fischerella-sp-NIES-3754 (paromita98/RECONSTRUCTION-OF-GENOME-SCALE-METABOLIC-MODEL), a genome-scale metabolic model of an organism or community that the file does not name. It holds 29 reactions and 2 genes.

- H2O + AMP -> Phosphate + Adenosine in the cytosol. Adenosine 5'-monophosphate phosphohydrolase (EC 3.1.3.5), encoded by NZ_AP017305_1_5459345_5458563.
- H2O + Adenosine -> Adenine + D-Ribose in the cytosol. Adenosine ribohydrolase (EC 3.2.2.1), encoded by NZ_AP017305_1_2173705_2174604.
- H2O + Xanthosine <-> D-Ribose + XAN in the cytosol. Xanthosine ribohydrolase (EC 3.2.2.1), encoded by NZ_AP017305_1_2173705_2174604.
- H2O + Nebularine <-> D-Ribose + Purine in the cytosol. N-D-ribosylpurine ribohydrolase (EC 3.2.2.1), encoded by NZ_AP017305_1_2173705_2174604.
- H2O + Nebularine <-> Purine + beta-D-Ribofuranose in the cytosol. N-D-ribosylpurine ribohydrolase (EC 3.2.2.1), encoded by NZ_AP017305_1_2173705_2174604.
- H2O + Adenosine <-> Adenine + beta-D-Ribofuranose in the cytosol. Adenosine ribohydrolase (EC 3.2.2.1), encoded by NZ_AP017305_1_2173705_2174604.
- H2O + Guanosine <-> Guanine + beta-D-Ribofuranose in the cytosol. Guanosine ribohydrolase (EC 3.2.2.1), encoded by NZ_AP017305_1_2173705_2174604.
- H2O + Inosine <-> HYXN + beta-D-Ribofuranose in the cytosol. Inosine ribohydrolase (EC 3.2.2.1), encoded by NZ_AP017305_1_2173705_2174604.
- H2O + Xanthosine <-> XAN + beta-D-Ribofuranose in the cytosol. Xanthosine ribohydrolase (EC 3.2.2.1), encoded by NZ_AP017305_1_2173705_2174604.
- H2O + CMP -> Phosphate + Cytidine in the cytosol. Cytidine-5'-monophosphate phosphohydrolase (EC 3.1.3.5), encoded by NZ_AP017305_1_5459345_5458563.
- H2O + UMP -> Phosphate + Uridine in the cytosol. Uridine 5'-monophosphate phosphohydrolase (EC 3.1.3.5), encoded by NZ_AP017305_1_5459345_5458563.
- H2O + IMP -> Phosphate + Inosine in the cytosol. Inosine 5'-monophosphate phosphohydrolase (EC 3.1.3.5), encoded by NZ_AP017305_1_5459345_5458563.
- H2O + Inosine -> D-Ribose + HYXN in the cytosol. Inosine ribohydrolase (EC 3.2.2.1), encoded by NZ_AP017305_1_2173705_2174604.
- H2O + NAD + IMP <-> H+ + NADH + XMP in the cytosol. IMP:NAD+ oxidoreductase (EC 1.1.1.205, 1.2.1.14), no gene assigned.
- H2O + XMP -> Phosphate + Xanthosine in the cytosol. Xanthosine 5'-phosphate phosphohydrolase (EC 3.1.3.5), encoded by NZ_AP017305_1_5459345_5458563.
- H2O + GMP -> Phosphate + Guanosine in the cytosol. Guanosine 5'-monophosphate phosphohydrolase (EC 3.1.3.5), encoded by NZ_AP017305_1_5459345_5458563.
- H2O + Guanosine -> D-Ribose + Guanine in the cytosol. Guanosine ribohydrolase (EC 3.2.2.1), encoded by NZ_AP017305_1_2173705_2174604.
- H2O + dTMP -> Phosphate + Thymidine in the cytosol. Thymidylate 5'-phosphohydrolase (EC 3.1.3.5), encoded by NZ_AP017305_1_5459345_5458563.
- H2O + dCMP -> Phosphate + Deoxycytidine in the cytosol. 2'-Deoxycytidine 5'-monophosphate phosphohydrolase (EC 3.1.3.5), encoded by NZ_AP017305_1_5459345_5458563.
- H2O + dGMP -> Phosphate + Deoxyguanosine in the cytosol. 2'-Deoxyguanosine 5'-monophosphate phosphohydrolase (EC 3.1.3.5), encoded by NZ_AP017305_1_5459345_5458563.
- H2O + dAMP -> Phosphate + Deoxyadenosine in the cytosol. 2'-Deoxyadenosine 5'-monophosphate phosphohydrolase (EC 3.1.3.5), encoded by NZ_AP017305_1_5459345_5458563.
- H2O + dUMP -> Phosphate + Deoxyuridine in the cytosol. 2'-Deoxyuridine 5'-monophosphate phosphohydrolase (EC 3.1.3.5), encoded by NZ_AP017305_1_5459345_5458563.
- H2O + Nicotinamide ribonucleotide -> Phosphate + N-Ribosylnicotinamide in the cytosol. Nicotinamide ribonucleotide phosphohydrolase (EC 3.1.3.5), encoded by NZ_AP017305_1_5459345_5458563.
- H2O + N-Ribosylnicotinamide -> H+ + D-Ribose + Nicotinamide in the cytosol. N-Ribosylnicotinamide ribohydrolase (EC 3.2.2.1), encoded by NZ_AP017305_1_2173705_2174604.
- H2O + N-Ribosylnicotinamide -> H+ + Nicotinamide + beta-D-Ribofuranose in the cytosol. N-ribosylnicotinamide ribohydrolase (EC 3.2.2.1), encoded by NZ_AP017305_1_2173705_2174604.
- H2O + Nicotinate ribonucleotide -> Phosphate + Nicotinate D-ribonucleoside in the cytosol. Nicotinate D-ribonucleotide phosphohydrolase (EC 3.1.3.5), encoded by NZ_AP017305_1_5459345_5458563.
- H2O + 5'-Ribonucleotide -> Phosphate + H+ + Ribonucleoside in the cytosol. 5'-ribonucleotide phosphohydrolase (EC 3.1.3.5), encoded by NZ_AP017305_1_5459345_5458563.
- H2O + dIMP -> Phosphate + Deoxyinosine in the cytosol. 5'-nucleotidase (dIMP) (EC 3.1.3.5), encoded by NZ_AP017305_1_5459345_5458563.
- H2O + NAD + 6-Thioinosine 5'-monophosphate <-> H+ + NADH + 6-Thioxanthine 5'-monophosphate in the cytosol. 6-thioinosine 5'-monophosphate:NAD+ oxidoreductase (EC 1.1.1.205, 1.2.1.14), no gene assigned.